Transport in Chlamydia pneumoniae AR39
Subsystem of 115711.10 (emmamglass/Bacterial_Pathogens_GENRE_Database), a genome-scale metabolic model of Chlamydia pneumoniae AR39. It holds 41 reactions.
The model file names no subsystems; reactions are grouped by the subsystem or pathway that their identifiers have in BiGG, VMH, KEGG or MetaCyc, so a group may be only a fragment of its pathway.

1. electrogenic potassium:proton antiport (rxn41398_c)
   2 H+ [extracellular] + K+ [extracellular] ⇌ K+ [cytosol] + 2 H+ [cytosol]

2. Intracellular_FADH2_transport (rxn32642_c)
   FADH2 [extracellular] ⇌ FADH2 [cytosol]

3. manganese transport in via proton symport (rxn05618_c), EC 2.A.55.-.-
   Mn2+ [extracellular] + H+ [extracellular] ⇌ Mn2+ [cytosol] + H+ [cytosol]

4. Light_rxn_2 (rxn31585_c)
   3 Phosphate [extracellular] + 3 ADP [cytosol] + 14 H+ [extracellular] ⇌ 3 H2O [cytosol] + 3 ATP [cytosol] + 11 H+ [cytosol]

5. Nadh Transport, Glyoxysome (rxn34247_c)
   H+ [extracellular] ⇌ NADH [cytosol] + H+ [cytosol]

6. Mitochondrial thiamine pyrophosphate carrier 1 (rxn13096_c)
   TPP [extracellular] ⇌ TPP [cytosol]

7. Co(III) Reductase: S. oneidensis (rxn13679_c)
   methymenaquinol 7 [extracellular] + 2 Co3+ [extracellular] ⇌ methylmenaquinone 7 [cytosol] + 2 H+ [cytosol] + 2 Co2+ [cytosol]

8. cobalt (Co+2) transport via diffusion (extracellular to periplasm) (rxn08241_c)
   Co2+ [extracellular] ⇌ Co2+ [cytosol]

9. Sulfite Reductase (methylmenaquinone) (rxn13746_c)
   Sulfite [extracellular] + 3 methymenaquinol 7 [extracellular] ⇌ 3 H2O [cytosol] + H2S [cytosol] + 3 methylmenaquinone 7 [cytosol]

10. ADP:ATP exchange (rxn45866_c)
   Phosphate [extracellular] ⇌ ATP [cytosol] + ADP [cytosol] + Phosphate [cytosol]

11. glycerophoglycerol transport via diffusion (extracellular to periplasm) (rxn08562_c)
   Glycerophosphoglycerol [extracellular] ⇌ Glycerophosphoglycerol [cytosol]

12. rxn11316 (rxn11316_c)
   3-Methyl-2-oxobutanoate [extracellular] ⇌ 3-Methyl-2-oxobutanoate [cytosol]

13. Cotransport of L-histidine and H+ (rxn44825_c)
   2 H+ [extracellular] + 2 L-Histidine [extracellular] ⇌ 2 H+ [cytosol] + 2 L-Histidine [cytosol]

14. rxn11327 (rxn11327_c)
   Histidine [extracellular] + H+ [extracellular] ⇌ H+ [cytosol] + L-Histidine [cytosol]

15. - (rxn33815_c)
   CoproporphyrinogenIII [extracellular] ⇌ CoproporphyrinogenIII [cytosol]

16. 3Mop Reversible Trasport (rxn11317_c)
   3MOP [extracellular] ⇌ 3MOP [cytosol]

17. ATP phosphohydrolase (polar-amino-acid-importing) (ID011_c)
   LL-2,6-Diaminopimelate [extracellular] + H2O [cytosol] + ATP [cytosol] → ADP [cytosol] + Phosphate [cytosol] + H+ [cytosol] + LL-2,6-Diaminopimelate [cytosol]

18. Squalene-2,3-epoxide endoplamic reticular transport (rxn09640_c)
   Squalene 2,3-oxide [extracellular] ⇌ Squalene 2,3-oxide [cytosol]

19. Transport of dethiobiotin, mitochondrial (rxn13121_c)
   Dethiobiotin [extracellular] ⇌ Dethiobiotin [cytosol]

20. Dipeptide transport (met-ala) (rxn30281_c)
   L-met-L-ala [extracellular] ⇌ L-met-L-ala [cytosol]

21. magnesium (Mg+2) transport in/out via proton antiport (periplasm) (rxn08921_c)
   2 H+ [extracellular] + Mg [extracellular] ⇌ 2 H+ [cytosol] + Mg [cytosol]

22. calcium / sodium antiporter (1:1) (rxn08188_c)
   Ca2+ [extracellular] + Na+ [extracellular] ⇌ Ca2+ [cytosol] + Na+ [cytosol]

23. Trans-Rxnbwi-115637.Ce.Maizeexp.Thr_Thr (rxn05300_c)
   H+ [extracellular] + L-Threonine [extracellular] ⇌ H+ [cytosol] + L-Threonine [cytosol]

24. Cotransport of L-cysteine and H+ (rxn47074_c)
   2 H+ [extracellular] + 2 L-Cysteine [extracellular] ⇌ 2 H+ [cytosol] + 2 L-Cysteine [cytosol]

25. tryptophan uptake (rxn05222_c)
   L-Tryptophan [extracellular] ⇌ L-Tryptophan [cytosol]

26. Cotransport of L-methionine and H+ (rxn47471_c)
   2 L-Methionine [extracellular] + 2 H+ [extracellular] ⇌ 2 L-Methionine [cytosol] + 2 H+ [cytosol]

27. Cotransport of L-alanine and H+ (rxn47859_c)
   2 L-Alanine [extracellular] + 2 H+ [extracellular] ⇌ 2 L-Alanine [cytosol] + 2 H+ [cytosol]

28. Trans-Rxnbwi-115362.Ce.Maizeexp.Val_Val (rxn05245_c)
   L-Valine [extracellular] ⇌ L-Valine [cytosol]

29. Cotransport of L-serine and H+ (rxn42988_c)
   2 L-Serine [extracellular] + 2 H+ [extracellular] ⇌ 2 L-Serine [cytosol] + 2 H+ [cytosol]

30. Trans-Rxnbwi-115637.Ce.Maizeexp.Asn_Asn (rxn05508_c)
   H+ [extracellular] + L-Asparagine [extracellular] ⇌ H+ [cytosol] + L-Asparagine [cytosol]

31. Cotransport of L-phenylalanine and H+ (rxn40745_c)
   2 L-Phenylalanine [extracellular] + 2 H+ [extracellular] ⇌ 2 L-Phenylalanine [cytosol] + 2 H+ [cytosol]

32. L-isoleucine transport via diffusion (extracellular to periplasm) (rxn08747_c)
   L-Isoleucine [extracellular] ⇌ L-Isoleucine [cytosol]

33. Cotransport of L-glycine and H+ (rxn42058_c)
   2 Glycine [extracellular] + 2 H+ [extracellular] ⇌ 2 Glycine [cytosol] + 2 H+ [cytosol]

34. aspartate-glutamate peroxisomal shuttle (rxn09865_c)
   L-Glutamate [extracellular] + L-Aspartate [extracellular] ⇌ L-Glutamate [cytosol] + L-Aspartate [cytosol]

35. - (rxn32502_c)
   L-Glutamate [extracellular] + L-Proline [extracellular] ⇌ L-Glutamate [cytosol] + L-Proline [cytosol]

36. D-Glucose Transport Via Pep:Pyr Pts (rxn05226_c)
   D-Glucose [extracellular] + Phosphoenolpyruvate [cytosol] → Pyruvate [cytosol] + D-glucose-6-phosphate [cytosol]

37. Chloride/Proton Antiport (rxn08233_c)
   2 Cl- [extracellular] + H+ [extracellular] ⇌ H+ [cytosol] + 2 Cl- [cytosol]

38. Trans-Rxnbwi-115637.Ce.Maizeexp.Tyr_Tyr (rxn05301_c), EC 2.A.3.1.-
   L-Tyrosine [extracellular] + H+ [extracellular] ⇌ H+ [cytosol] + L-Tyrosine [cytosol]

39. sodium independent glutamine/arginine exchange (rxn27379_c)
   L-Arginine [extracellular] + L-Glutamine [extracellular] ⇌ L-Arginine [cytosol] + L-Glutamine [cytosol]

40. L-lysine transport via diffusion (extracellular to periplasm) (rxn08856_c)
   L-Lysine [extracellular] ⇌ L-Lysine [cytosol]

41. Cotransport of L-leucine and H+ (rxn46214_c)
   2 H+ [extracellular] + 2 L-Leucine [extracellular] ⇌ 2 H+ [cytosol] + 2 L-Leucine [cytosol]